A KEGG organism pathway
Organism: Paenibacillus sp. E222 (Prokaryotes > Bacteria > Bacilli > Paenibacillus)
Derived from the reference map by orthology, which does not show that the pathway is active here.

[Reaction sequence 1]
Step 1: L-Glutamate => N-Acetyl-L-glutamate. Acetyl-CoA + L-Glutamate <=> CoA + N-Acetyl-L-glutamate (R00259, EC 2.3.1.1). Catalysed by amino-acid N-acetyltransferase: HW560_14855; glutamate N-acetyltransferase / amino-acid N-acetyltransferase: argJ (HW560_08865); N-acetylglutamate synthase: HW560_25640.
Step 2: N-Acetyl-L-glutamate => N-Acetyl-L-glutamate 5-phosphate. ATP + N-Acetyl-L-glutamate <=> ADP + N-Acetyl-L-glutamate 5-phosphate (R02649, EC 2.7.2.8). Catalysed by acetylglutamate kinase: argB (HW560_08870).
Step 3: N-Acetyl-L-glutamate 5-phosphate => N-Acetyl-L-glutamate 5-semialdehyde. N-Acetyl-L-glutamate 5-semialdehyde + Orthophosphate + NADP+ <=> N-Acetyl-L-glutamate 5-phosphate + NADPH + H+ (R03443, EC 1.2.1.38). Catalysed by N-acetyl-gamma-glutamyl-phosphate reductase: HW560_08860.
Step 4: N-Acetyl-L-glutamate 5-semialdehyde => N-Acetylornithine. N-Acetylornithine + 2-Oxoglutarate <=> N-Acetyl-L-glutamate 5-semialdehyde + L-Glutamate (R02283, EC 2.6.1.11). Catalysed by acetylornithine/N-succinyldiaminopimelate aminotransferase: HW560_08875.
Step 5: N-Acetylornithine <=> L-Ornithine. N-Acetylornithine + L-Glutamate <=> L-Ornithine + N-Acetyl-L-glutamate (R02282, EC 2.3.1.35). Catalysed by glutamate N-acetyltransferase / amino-acid N-acetyltransferase: argJ.

[Reaction sequence 2]
Step 1: Carbamoyl phosphate + L-Ornithine => L-Citrulline. Carbamoyl phosphate + L-Ornithine <=> Orthophosphate + L-Citrulline (R01398, EC 2.1.3.3). Catalysed by ornithine carbamoyltransferase: argF (HW560_08880).
Step 2: L-Citrulline + L-Aspartate => N-(L-Arginino)succinate. ATP + L-Citrulline + L-Aspartate <=> AMP + Diphosphate + N-(L-Arginino)succinate (R01954, EC 6.3.4.5). Catalysed by argininosuccinate synthase: HW560_08885.
Step 3: N-(L-Arginino)succinate => L-Arginine + Fumarate. N-(L-Arginino)succinate <=> Fumarate + L-Arginine (R01086, EC 4.3.2.1). Catalysed by argininosuccinate lyase: argH (HW560_08890), argH (HW560_13640).

[Reaction sequence 3 (genes listed for only part of it)]
Step 1: Ammonia => L-Glutamine. ATP + L-Glutamate + Ammonia <=> ADP + Orthophosphate + L-Glutamine (R00253, EC 6.3.1.2). Catalysed by glutamine synthetase: glnA (HW560_18500), glnA (HW560_29045).
Step 2: L-Glutamine => Carbamoyl phosphate. 2 ATP + L-Glutamine + HCO3- + H2O <=> 2 ADP + Orthophosphate + L-Glutamate + Carbamoyl phosphate (R00575, EC 6.3.5.5). Catalysed by carbamoyl-phosphate synthase large subunit: carB (HW560_15440); carbamoyl-phosphate synthase small subunit: carA (HW560_15435).
Step 3: Carbamoyl phosphate => L-Citrulline. Reaction R01398 (argF), as in step 1 of reaction sequence 2.
Step 4: L-Citrulline => N-(L-Arginino)succinate. Reaction R01954 (HW560_08885), as in step 2 of reaction sequence 2.
Step 5: N-(L-Arginino)succinate => L-Arginine. Reaction R01086 (argH), as in step 3 of reaction sequence 2.
Step 6: L-Arginine => CO2 + Ammonia. Reaction R13308. No gene is listed for this step.

[Further reactions]
* L-Arginine => L-Ornithine + Urea. L-Arginine + H2O <=> L-Ornithine + Urea (R00551, EC 3.5.3.1). Catalysed by arginase: rocF (HW560_03750), HW560_23330.
* L-Glutamate <=> Ammonia. L-Glutamate + NADP+ + H2O <=> 2-Oxoglutarate + Ammonia + NADPH + H+ (R00248, EC 1.4.1.4). Catalysed by glutamate dehydrogenase (NADP+): gdhA (HW560_13725).
* L-Arginine <=> L-Citrulline. 2 L-Arginine + 3 Reduced flavodoxin + 4 Oxygen <=> 2 L-Citrulline + 2 Nitric oxide + 3 Oxidized flavodoxin + 4 H2O (R11711, EC 1.14.14.47). Catalysed by nitric-oxide synthase, bacterial: HW560_07700.
* L-Glutamine => Ammonia. L-Glutamine + H2O <=> L-Glutamate + Ammonia (R00256, EC 3.5.1.2, 6.3.5.5). Catalysed by glutaminase: glsA (HW560_16350); carbamoyl-phosphate synthase large subunit: carB; carbamoyl-phosphate synthase small subunit: carA; phosphoribosylformylglycinamidine synthase subunit PurQ / glutaminase: purQ (HW560_01620).
* Urea => Ammonia + HCO3-. Urea + 2 H2O <=> HCO3- + 2 Ammonia (R13420, EC 3.5.1.5). Catalysed by urease subunit alpha: ureC (HW560_31440); urease subunit beta: HW560_31435; urease subunit gamma: HW560_31430.

Name of this pathway: Arginine biosynthesis - Paenibacillus sp. E222
KEGG pathway pezz00220
Class: Metabolism > Amino acid metabolism

[Modules complete in this genome]
* Ornithine biosynthesis, glutamate => ornithine (M00028)
* Arginine biosynthesis, ornithine => arginine (M00844)
